Transport, Outer Membrane in an organism or community that the file does not name
Subsystem of E_limosum (behzadk/ParaGEM), a genome-scale metabolic model of an organism or community that the file does not name. It holds 8 reactions and 1 gene.
The model file names no subsystems; reactions are grouped by the subsystem or pathway that their identifiers have in BiGG, VMH, KEGG or MetaCyc, so a group may be only a fragment of its pathway.

reaction | equation | compartment | EC | gene rule | PMID
14GLUCANtexi: 1,4-alpha-D-glucan transport via diffusion (extracellular to periplasm) irreversible | 1,4-alpha-D-glucan [extracellular space] => 1,4-alpha-D-glucan [periplasm] | several | 2.4.1.161 | - | -
2DHGLCNtex: Ketogluconate transport via diffusion  extracellular to periplasm | 2-Dehydro-D-gluconate [extracellular space] <=> 2-Dehydro-D-gluconate [periplasm] | several | - | - | -
3MBtex: 3-methylbutanoic acid transport via diffusion (extracellular to periplasm) | 3-Methylbutanoic acid [extracellular space] <=> 3-Methylbutanoic acid [periplasm] | several | - | - | -
3OXOADPt_ex: 3OXOADPt LPAREN ex RPAREN | 3-Oxoadipate [extracellular space] <=> 3-Oxoadipate [periplasm] | several | - | - | -
BZALtex: Benzaldehyde transport via diffusion (Extra-organism to periplasm) | Benzaldehyde [periplasm] <=> Benzaldehyde [extracellular space] | several | - | - | -
HDCEAtexi: Hexadecenoate transport via facilitated irreversible diffusion (extracellular to periplasm) | Hexadecenoate (n-C16:1) [extracellular space] => Hexadecenoate (n-C16:1) [periplasm] | several | - | - | -
HPAtex: 4-hydroxyphenylacetate transport via diffusion (extracellular to periplasm) | 4-Hydroxyphenylacetate [extracellular space] <=> 4-Hydroxyphenylacetate [periplasm] | several | - | DSM20543_02468 | -
SALCHS4FEtonex: Salmochelin S4 Fe III transport via ton system extracellular | H+ [periplasm] + Salmochelin-S4-Fe-III [extracellular space] => H+ [cytosol] + Salmochelin-S4-Fe-III [periplasm] | several | - | - | -